Lactobacillus plantarum strain RI-012 (Tjmoutinho/Lactobacillus): Drug metabolism - cytochrome P450
Organism: Lactiplantibacillus plantarum
3 reactions and 5 genes.
The model file names no subsystems; reactions are grouped by the subsystem or pathway that their identifiers have in BiGG, VMH, KEGG or MetaCyc, so a group may be only a fragment of its pathway.

1. 4-hydroxy-5-phenyltetrahydro-1,3-oxazin-2-one:NAD+ oxidoreductase (rxn11838_c), EC 1.1.1.1
   NAD + 4-Hydroxy-5-phenyltetrahydro-1,3-oxazin-2-one <-> NADH + H+ + 5-Phenyl-1,3-oxazinane-2,4-dione  (cytosol)
   Genes: 1590_._359_._peg_._1328 or 1590_._359_._peg_._1493 or 1590_._359_._peg_._1902 or 1590_._359_._peg_._2008 or 1590_._359_._peg_._2330

2. alcophosphamide:NAD+ oxidoreductase (rxn11809_c), EC 1.1.1.1
   NADH + H+ + Aldophosphamide <-> NAD + Alcophosphamide  (cytosol)
   Genes: 1590_._359_._peg_._1328 or 1590_._359_._peg_._1493 or 1590_._359_._peg_._1902 or 1590_._359_._peg_._2008 or 1590_._359_._peg_._2330

3. 2-phenyl-1,3-propanediol monocarbamate:NAD+ oxidoreductase (rxn11834_c), EC 1.1.1.1
   NAD + 2-Phenyl-1,3-propanediol monocarbamate <-> NADH + H+ + 3-Carbamoyl-2-phenylpropionaldehyde  (cytosol)
   Genes: 1590_._359_._peg_._1328 or 1590_._359_._peg_._1493 or 1590_._359_._peg_._1902 or 1590_._359_._peg_._2008 or 1590_._359_._peg_._2330

Genes: 1590_._359_._peg_._1328, 1590_._359_._peg_._1493, 1590_._359_._peg_._1902, 1590_._359_._peg_._2008, 1590_._359_._peg_._2330